Cardiolipin Biosynthesis CL(22:6(4Z,7Z,10Z,13Z,16Z,19Z)/22:5(7Z,10Z,13Z,16Z,19Z)/22:5(4Z,7Z,10Z,13Z,16Z)/20:5(5Z,8Z,11Z,14Z,17Z)) (SMP0342615)

Organism: Mus musculus
Category: Metabolite Pathway / Metabolic

Summary:
Cardiolipin (CL) is an important component of the inner mitochondrial membrane where it constitutes about 20% of the total lipid composition. It is essential for the optimal function of numerous enzymes that are involved in mitochondrial energy metabolism (Wikipedia). Cardiolipin biosynthesis occurs mainly in the mitochondria, but there also exists an alternative synthesis route for CDP-diacylglycerol that takes place in the endoplasmic reticulum. This second route may supplement this pathway. All membrane-localized enzymes are coloured dark green in the image. First, dihydroxyacetone phosphate (or glycerone phosphate) from glycolysis is used by the cytosolic enzyme glycerol-3-phosphate dehydrogenase [NAD(+)] to synthesize sn-glycerol 3-phosphate. Second, the mitochondrial outer membrane enzyme glycerol-3-phosphate acyltransferase esterifies an acyl-group to the sn-1 position of sn-glycerol 3-phosphate to form 1-acyl-sn-glycerol 3-phosphate (lysophosphatidic acid or LPA). Third, the enzyme 1-acyl-sn-glycerol-3-phosphate acyltransferase converts LPA into phosphatidic acid (PA or 1,2-diacyl-sn-glycerol 3-phosphate) by esterifying an acyl-group to the sn-2 position of the glycerol backbone. PA is then transferred to the inner mitochondrial membrane to continue cardiolipin synthesis. Fourth, magnesium-dependent phosphatidate cytidylyltransferase catalyzes the conversion of PA into CDP-diacylglycerol. Fifth, CDP-diacylglycerol--glycerol-3-phosphate 3-phosphatidyltransferase synthesizes phosphatidylglycerophosphate (PGP). Sixth, phosphatidylglycerophosphatase and protein-tyrosine phosphatase dephosphorylates PGP to form phosphatidylglycerol (PG). Last, cardiolipin synthase catalyzes the synthesis of cardiolipin by transferring a phosphatidyl group from a second CDP-diacylglycerol to PG. It requires a divalent metal cation cofactor.

Proteins:
Glycerol-3-phosphate dehydrogenase [NAD(+)], cytoplasmic (Gpd1, P13707); Glycerol-3-phosphate dehydrogenase [NAD(+)], cytoplasmic (Gpd1, Q5DTS5); 1-Acyl-sn-glycerol-3-phosphate acyltransferase epsilon (Agpat5, Q9D1E8); 1-acyl-sn-glycerol-3-phosphate acyltransferase epsilon (Agpat5, Q8CGN6); Phosphatidate cytidylyltransferase 2 (Cds2, Q99L43); Phosphatidate cytidylyltransferase 2 (Cds2, Q6NSU1); CDP-diacylglycerol--glycerol-3-phosphate 3-phosphatidyltransferase, mitochondrial (Pgs1, Q8BHF7); CDP-diacylglycerol--glycerol-3-phosphate 3-phosphatidyltransferase, mitochondrial (Pgs1, Q8R4R7); Phosphatidylglycerophosphatase and protein-tyrosine phosphatase 1 (Ptpmt1, Q66GT5); Phosphatidylglycerophosphatase and protein-tyrosine phosphatase 1 (Ptpmt1, Q9D622); Glycerol-3-phosphate acyltransferase; Cardiolipin synthase

Genes in the diagram:
Gpam, Crls1

Metabolites:
CDP-DG(22:6(4Z,7Z,10Z,13Z,16Z,19Z)/22:5(7Z,10Z,13Z,16Z,19Z)); Clupanodonoyl-CoA; Coenzyme A; Cytidine monophosphate; Cytidine triphosphate; Dihydroxyacetone phosphate; Docosahexaenoyl-CoA; Glycerol 3-phosphate; Hydrogen Ion; LysoPA(22:6(4Z,7Z,10Z,13Z,16Z,19Z)/0:0); NAD; NADH; PA(22:6(4Z,7Z,10Z,13Z,16Z,19Z)/22:5(7Z,10Z,13Z,16Z,19Z)); PG(16:0/16:0); PGP(22:6(4Z,7Z,10Z,13Z,16Z,19Z)/22:5(7Z,10Z,13Z,16Z,19Z)); Phosphate; Pyrophosphate; Water

Reactions among these elements:
1. Dihydroxyacetone phosphate + NADH => Glycerol 3-phosphate + NAD; catalyst: Glycerol-3-phosphate dehydrogenase [NAD(+)], cytoplasmic (Gpd1)
2. Docosahexaenoyl-CoA + Glycerol 3-phosphate => Coenzyme A + LysoPA(22:6(4Z,7Z,10Z,13Z,16Z,19Z)/0:0); catalyst: Glycerol-3-phosphate acyltransferase (Gpam)
3. LysoPA(22:6(4Z,7Z,10Z,13Z,16Z,19Z)/0:0) + Clupanodonoyl-CoA => PA(22:6(4Z,7Z,10Z,13Z,16Z,19Z)/22:5(7Z,10Z,13Z,16Z,19Z)) + Coenzyme A; catalyst: 1-Acyl-sn-glycerol-3-phosphate acyltransferase epsilon (Agpat5)
4. Cytidine triphosphate + PA(22:6(4Z,7Z,10Z,13Z,16Z,19Z)/22:5(7Z,10Z,13Z,16Z,19Z)) => Pyrophosphate + CDP-DG(22:6(4Z,7Z,10Z,13Z,16Z,19Z)/22:5(7Z,10Z,13Z,16Z,19Z)); catalyst: Phosphatidate cytidylyltransferase 2 (Cds2)
5. CDP-DG(22:6(4Z,7Z,10Z,13Z,16Z,19Z)/22:5(7Z,10Z,13Z,16Z,19Z)) + Glycerol 3-phosphate => PGP(22:6(4Z,7Z,10Z,13Z,16Z,19Z)/22:5(7Z,10Z,13Z,16Z,19Z)) + Cytidine monophosphate; catalyst: CDP-diacylglycerol--glycerol-3-phosphate 3-phosphatidyltransferase, mitochondrial (Pgs1)

References:
PMID 3027100, PMID 3755721, PMID 3015943, PMID 1721057, PMID 16682971, PMID 16141072